Cardiolipin Biosynthesis CL(18:4(6Z,9Z,12Z,15Z)/14:0/22:6(4Z,7Z,10Z,13Z,16Z,19Z)/20:3(11Z,14Z,17Z)) (SMP0219041)

Organism: Homo sapiens
Category: Metabolite Pathway / Metabolic

Description
Cardiolipin (CL) is an important component of the inner mitochondrial membrane where it constitutes about 20% of the total lipid composition. It is essential for the optimal function of numerous enzymes that are involved in mitochondrial energy metabolism (Wikipedia). Cardiolipin biosynthesis occurs mainly in the mitochondria, but there also exists an alternative synthesis route for CDP-diacylglycerol that takes place in the endoplasmic reticulum. This second route may supplement this pathway. All membrane-localized enzymes are coloured dark green in the image. First, dihydroxyacetone phosphate (or glycerone phosphate) from glycolysis is used by the cytosolic enzyme glycerol-3-phosphate dehydrogenase [NAD(+)] to synthesize sn-glycerol 3-phosphate. Second, the mitochondrial outer membrane enzyme glycerol-3-phosphate acyltransferase esterifies an acyl-group to the sn-1 position of sn-glycerol 3-phosphate to form 1-acyl-sn-glycerol 3-phosphate (lysophosphatidic acid or LPA). Third, the enzyme 1-acyl-sn-glycerol-3-phosphate acyltransferase converts LPA into phosphatidic acid (PA or 1,2-diacyl-sn-glycerol 3-phosphate) by esterifying an acyl-group to the sn-2 position of the glycerol backbone. PA is then transferred to the inner mitochondrial membrane to continue cardiolipin synthesis. Fourth, magnesium-dependent phosphatidate cytidylyltransferase catalyzes the conversion of PA into CDP-diacylglycerol. Fifth, CDP-diacylglycerol--glycerol-3-phosphate 3-phosphatidyltransferase synthesizes phosphatidylglycerophosphate (PGP). Sixth, phosphatidylglycerophosphatase and protein-tyrosine phosphatase dephosphorylates PGP to form phosphatidylglycerol (PG). Last, cardiolipin synthase catalyzes the synthesis of cardiolipin by transferring a phosphatidyl group from a second CDP-diacylglycerol to PG. It requires a divalent metal cation cofactor.

Reactions among these elements
1. Dihydroxyacetone phosphate + NADH => Glycerol 3-phosphate + NAD; catalysed by Glycerol-3-phosphate dehydrogenase [NAD(+)], cytoplasmic (GPD1)
2. Stearidonoyl-CoA + Glycerol 3-phosphate => Coenzyme A + LysoPA(18:4(6Z,9Z,12Z,15Z)/0:0); catalysed by Glycerol-3-phosphate acyltransferase (GPAM)

Proteins
Glycerol-3-phosphate dehydrogenase [NAD(+)], cytoplasmic (GPD1, P21695); 1-Acyl-sn-glycerol-3-phosphate acyltransferase epsilon (AGPAT5, Q9NUQ2); Phosphatidate cytidylyltransferase 2 (CDS2, O95674); CDP-diacylglycerol--glycerol-3-phosphate 3-phosphatidyltransferase, mitochondrial (PGS1, Q32NB8); Phosphatidylglycerophosphatase and protein-tyrosine phosphatase 1 (PTPMT1, Q8WUK0); Cardiolipin synthase (CRLS1, Q9UJA2); Glycerol-3-phosphate acyltransferase

Genes in the diagram
GPAM

Metabolites
Coenzyme A; Cytidine monophosphate; Cytidine triphosphate; Dihydroxyacetone phosphate; Glycerol 3-phosphate; Hydrogen Ion; LysoPA(18:4(6Z,9Z,12Z,15Z)/0:0); NAD; NADH; PA(18:4(6Z,9Z,12Z,15Z)/14:0); PG(16:0/16:0); Phosphate; Pyrophosphate; Stearidonoyl-CoA; Tetradecanoyl-CoA ; Water

References
PMID 16678169, PMID 21173190, PMID 22409430, PMID 18238778, PMID 24549054, PMID 7772607, PMID 14702039, PMID 17974005